One subsystem of The Consensus Genome-Scale Metabolic Model of Yeast (hongzhonglu/digital_cell_course), a genome-scale metabolic model of Saccharomyces cerevisiae S288C: 90 reactions and 4 genes.

1. MIPC synthase, EC 2.-.-.-, 2.4.-.-
   GDP-alpha-D-mannose + inositol-P-ceramide A (C24) -> GDP + H+ + mannosylinositol phosphorylceramide A (C24)  (Golgi)
   Genes: (CSG2 [YBR036C] and CSH1 [YBR161W]) or (CSG2 [YBR036C] and SUR1 [YPL057C])
   Evidence: PMID 12954640, 18296751
   MetaNetX MNXR126697
   Note: model.S(604,597) curated (PR #222)

2. inositolphosphotransferase (PI (1-16:0, 2-16:1) MIPC-A (C24)), EC 2.-.-.-
   mannosylinositol phosphorylceramide A (C24) [Golgi] + 1-phosphatidyl-1D-myo-inositol (1-16:0, 2-16:1) [Golgi membrane] -> inositol phosphomannosylinositol phosphoceramide A (C24) [Golgi] + diglyceride (1-16:0, 2-16:1) [Golgi membrane]
   Genes: IPT1 [YDR072C]
   Evidence: PMID 18296751, 9368028

3. inositolphosphotransferase (PI (1-16:1, 2-16:1) MIPC-A (C24)), EC 2.-.-.-
   mannosylinositol phosphorylceramide A (C24) [Golgi] + 1-phosphatidyl-1D-myo-inositol (1-16:1, 2-16:1) [Golgi membrane] -> inositol phosphomannosylinositol phosphoceramide A (C24) [Golgi] + diglyceride (1-16:1, 2-16:1) [Golgi membrane]
   Genes: IPT1 [YDR072C]
   Evidence: PMID 18296751, 9368028

4. inositolphosphotransferase (PI (1-18:0, 2-16:1) MIPC-A (C24)), EC 2.-.-.-
   mannosylinositol phosphorylceramide A (C24) [Golgi] + 1-phosphatidyl-1D-myo-inositol (1-18:0, 2-16:1) [Golgi membrane] -> inositol phosphomannosylinositol phosphoceramide A (C24) [Golgi] + diglyceride (1-18:0, 2-16:1) [Golgi membrane]
   Genes: IPT1 [YDR072C]
   Evidence: PMID 18296751, 9368028

5. inositolphosphotransferase (PI (1-18:1, 2-16:1) MIPC-A (C24)), EC 2.-.-.-
   mannosylinositol phosphorylceramide A (C24) [Golgi] + 1-phosphatidyl-1D-myo-inositol (1-18:1, 2-16:1) [Golgi membrane] -> inositol phosphomannosylinositol phosphoceramide A (C24) [Golgi] + diglyceride (1-18:1, 2-16:1) [Golgi membrane]
   Genes: IPT1 [YDR072C]
   Evidence: PMID 18296751, 9368028

6. inositolphosphotransferase (PI (1-16:0, 2-18:1) MIPC-A (C24)), EC 2.-.-.-
   mannosylinositol phosphorylceramide A (C24) [Golgi] + 1-phosphatidyl-1D-myo-inositol (1-16:0, 2-18:1) [Golgi membrane] -> inositol phosphomannosylinositol phosphoceramide A (C24) [Golgi] + diglyceride (1-16:0, 2-18:1) [Golgi membrane]
   Genes: IPT1 [YDR072C]
   Evidence: PMID 18296751, 9368028

7. inositolphosphotransferase (PI (1-16:1, 2-18:1) MIPC-A (C24)), EC 2.-.-.-
   mannosylinositol phosphorylceramide A (C24) [Golgi] + 1-phosphatidyl-1D-myo-inositol (1-16:1, 2-18:1) [Golgi membrane] -> inositol phosphomannosylinositol phosphoceramide A (C24) [Golgi] + diglyceride (1-16:1, 2-18:1) [Golgi membrane]
   Genes: IPT1 [YDR072C]
   Evidence: PMID 18296751, 9368028

8. inositolphosphotransferase (PI (1-18:0, 2-18:1) MIPC-A (C24)), EC 2.-.-.-
   mannosylinositol phosphorylceramide A (C24) [Golgi] + 1-phosphatidyl-1D-myo-inositol (1-18:0, 2-18:1) [Golgi membrane] -> inositol phosphomannosylinositol phosphoceramide A (C24) [Golgi] + diglyceride (1-18:0, 2-18:1) [Golgi membrane]
   Genes: IPT1 [YDR072C]
   Evidence: PMID 18296751, 9368028

9. inositolphosphotransferase (PI (1-18:1, 2-18:1) MIPC-A (C24)), EC 2.-.-.-
   mannosylinositol phosphorylceramide A (C24) [Golgi] + 1-phosphatidyl-1D-myo-inositol (1-18:1, 2-18:1) [Golgi membrane] -> inositol phosphomannosylinositol phosphoceramide A (C24) [Golgi] + diglyceride (1-18:1, 2-18:1) [Golgi membrane]
   Genes: IPT1 [YDR072C]
   Evidence: PMID 18296751, 9368028

10. MIPC synthase, EC 2.-.-.-, 2.4.-.-
   GDP-alpha-D-mannose + inositol-P-ceramide A (C26) -> GDP + H+ + mannosylinositol phosphorylceramide A (C26)  (Golgi)
   Genes: (CSG2 [YBR036C] and CSH1 [YBR161W]) or (CSG2 [YBR036C] and SUR1 [YPL057C])
   Evidence: PMID 12954640, 18296751
   Note: model.S(604,598) curated (PR #222)

11. inositolphosphotransferase (PI (1-16:0, 2-16:1) MIPC-A (C26)), EC 2.-.-.-
   mannosylinositol phosphorylceramide A (C26) [Golgi] + 1-phosphatidyl-1D-myo-inositol (1-16:0, 2-16:1) [Golgi membrane] -> inositol phosphomannosylinositol phosphoceramide A (C26) [Golgi] + diglyceride (1-16:0, 2-16:1) [Golgi membrane]
   Genes: IPT1 [YDR072C]
   Evidence: PMID 18296751, 9368028

12. inositolphosphotransferase (PI (1-16:1, 2-16:1) MIPC-A (C26)), EC 2.-.-.-
   mannosylinositol phosphorylceramide A (C26) [Golgi] + 1-phosphatidyl-1D-myo-inositol (1-16:1, 2-16:1) [Golgi membrane] -> inositol phosphomannosylinositol phosphoceramide A (C26) [Golgi] + diglyceride (1-16:1, 2-16:1) [Golgi membrane]
   Genes: IPT1 [YDR072C]
   Evidence: PMID 18296751, 9368028

13. inositolphosphotransferase (PI (1-18:0, 2-16:1) MIPC-A (C26)), EC 2.-.-.-
   mannosylinositol phosphorylceramide A (C26) [Golgi] + 1-phosphatidyl-1D-myo-inositol (1-18:0, 2-16:1) [Golgi membrane] -> inositol phosphomannosylinositol phosphoceramide A (C26) [Golgi] + diglyceride (1-18:0, 2-16:1) [Golgi membrane]
   Genes: IPT1 [YDR072C]
   Evidence: PMID 18296751, 9368028

14. inositolphosphotransferase (PI (1-18:1, 2-16:1) MIPC-A (C26)), EC 2.-.-.-
   mannosylinositol phosphorylceramide A (C26) [Golgi] + 1-phosphatidyl-1D-myo-inositol (1-18:1, 2-16:1) [Golgi membrane] -> inositol phosphomannosylinositol phosphoceramide A (C26) [Golgi] + diglyceride (1-18:1, 2-16:1) [Golgi membrane]
   Genes: IPT1 [YDR072C]
   Evidence: PMID 18296751, 9368028

15. inositolphosphotransferase (PI (1-16:0, 2-18:1) MIPC-A (C26)), EC 2.-.-.-
   mannosylinositol phosphorylceramide A (C26) [Golgi] + 1-phosphatidyl-1D-myo-inositol (1-16:0, 2-18:1) [Golgi membrane] -> inositol phosphomannosylinositol phosphoceramide A (C26) [Golgi] + diglyceride (1-16:0, 2-18:1) [Golgi membrane]
   Genes: IPT1 [YDR072C]
   Evidence: PMID 18296751, 9368028

16. inositolphosphotransferase (PI (1-16:1, 2-18:1) MIPC-A (C26)), EC 2.-.-.-
   mannosylinositol phosphorylceramide A (C26) [Golgi] + 1-phosphatidyl-1D-myo-inositol (1-16:1, 2-18:1) [Golgi membrane] -> inositol phosphomannosylinositol phosphoceramide A (C26) [Golgi] + diglyceride (1-16:1, 2-18:1) [Golgi membrane]
   Genes: IPT1 [YDR072C]
   Evidence: PMID 18296751, 9368028

17. inositolphosphotransferase (PI (1-18:0, 2-18:1) MIPC-A (C26)), EC 2.-.-.-
   mannosylinositol phosphorylceramide A (C26) [Golgi] + 1-phosphatidyl-1D-myo-inositol (1-18:0, 2-18:1) [Golgi membrane] -> inositol phosphomannosylinositol phosphoceramide A (C26) [Golgi] + diglyceride (1-18:0, 2-18:1) [Golgi membrane]
   Genes: IPT1 [YDR072C]
   Evidence: PMID 18296751, 9368028

18. inositolphosphotransferase (PI (1-18:1, 2-18:1) MIPC-A (C26)), EC 2.-.-.-
   mannosylinositol phosphorylceramide A (C26) [Golgi] + 1-phosphatidyl-1D-myo-inositol (1-18:1, 2-18:1) [Golgi membrane] -> inositol phosphomannosylinositol phosphoceramide A (C26) [Golgi] + diglyceride (1-18:1, 2-18:1) [Golgi membrane]
   Genes: IPT1 [YDR072C]
   Evidence: PMID 18296751, 9368028

19. MIPC synthase, EC 2.-.-.-, 2.4.-.-
   GDP-alpha-D-mannose + inositol-P-ceramide B' (C24) -> GDP + H+ + mannosylinositol phosphorylceramide B' (C24)  (Golgi)
   Genes: (CSG2 [YBR036C] and CSH1 [YBR161W]) or (CSG2 [YBR036C] and SUR1 [YPL057C])
   Evidence: PMID 12954640, 18296751
   Note: model.S(604,599) curated (PR #222)

20. inositolphosphotransferase (PI (1-16:0, 2-16:1) MIPC-B' (C24)), EC 2.-.-.-
   mannosylinositol phosphorylceramide B' (C24) [Golgi] + 1-phosphatidyl-1D-myo-inositol (1-16:0, 2-16:1) [Golgi membrane] -> inositol phosphomannosylinositol phosphoceramide B' (C24) [Golgi] + diglyceride (1-16:0, 2-16:1) [Golgi membrane]
   Genes: IPT1 [YDR072C]
   Evidence: PMID 18296751, 9368028

21. inositolphosphotransferase (PI (1-16:1, 2-16:1) MIPC-B' (C24)), EC 2.-.-.-
   mannosylinositol phosphorylceramide B' (C24) [Golgi] + 1-phosphatidyl-1D-myo-inositol (1-16:1, 2-16:1) [Golgi membrane] -> inositol phosphomannosylinositol phosphoceramide B' (C24) [Golgi] + diglyceride (1-16:1, 2-16:1) [Golgi membrane]
   Genes: IPT1 [YDR072C]
   Evidence: PMID 18296751, 9368028

22. inositolphosphotransferase (PI (1-18:0, 2-16:1) MIPC-B' (C24)), EC 2.-.-.-
   mannosylinositol phosphorylceramide B' (C24) [Golgi] + 1-phosphatidyl-1D-myo-inositol (1-18:0, 2-16:1) [Golgi membrane] -> inositol phosphomannosylinositol phosphoceramide B' (C24) [Golgi] + diglyceride (1-18:0, 2-16:1) [Golgi membrane]
   Genes: IPT1 [YDR072C]
   Evidence: PMID 18296751, 9368028

23. inositolphosphotransferase (PI (1-18:1, 2-16:1) MIPC-B' (C24)), EC 2.-.-.-
   mannosylinositol phosphorylceramide B' (C24) [Golgi] + 1-phosphatidyl-1D-myo-inositol (1-18:1, 2-16:1) [Golgi membrane] -> inositol phosphomannosylinositol phosphoceramide B' (C24) [Golgi] + diglyceride (1-18:1, 2-16:1) [Golgi membrane]
   Genes: IPT1 [YDR072C]
   Evidence: PMID 18296751, 9368028

24. inositolphosphotransferase (PI (1-16:0, 2-18:1) MIPC-B' (C24)), EC 2.-.-.-
   mannosylinositol phosphorylceramide B' (C24) [Golgi] + 1-phosphatidyl-1D-myo-inositol (1-16:0, 2-18:1) [Golgi membrane] -> inositol phosphomannosylinositol phosphoceramide B' (C24) [Golgi] + diglyceride (1-16:0, 2-18:1) [Golgi membrane]
   Genes: IPT1 [YDR072C]
   Evidence: PMID 18296751, 9368028

25. inositolphosphotransferase (PI (1-16:1, 2-18:1) MIPC-B' (C24)), EC 2.-.-.-
   mannosylinositol phosphorylceramide B' (C24) [Golgi] + 1-phosphatidyl-1D-myo-inositol (1-16:1, 2-18:1) [Golgi membrane] -> inositol phosphomannosylinositol phosphoceramide B' (C24) [Golgi] + diglyceride (1-16:1, 2-18:1) [Golgi membrane]
   Genes: IPT1 [YDR072C]
   Evidence: PMID 18296751, 9368028

26. inositolphosphotransferase (PI (1-18:0, 2-18:1) MIPC-B' (C24)), EC 2.-.-.-
   mannosylinositol phosphorylceramide B' (C24) [Golgi] + 1-phosphatidyl-1D-myo-inositol (1-18:0, 2-18:1) [Golgi membrane] -> inositol phosphomannosylinositol phosphoceramide B' (C24) [Golgi] + diglyceride (1-18:0, 2-18:1) [Golgi membrane]
   Genes: IPT1 [YDR072C]
   Evidence: PMID 18296751, 9368028

27. inositolphosphotransferase (PI (1-18:1, 2-18:1) MIPC-B' (C24)), EC 2.-.-.-
   mannosylinositol phosphorylceramide B' (C24) [Golgi] + 1-phosphatidyl-1D-myo-inositol (1-18:1, 2-18:1) [Golgi membrane] -> inositol phosphomannosylinositol phosphoceramide B' (C24) [Golgi] + diglyceride (1-18:1, 2-18:1) [Golgi membrane]
   Genes: IPT1 [YDR072C]
   Evidence: PMID 18296751, 9368028

28. MIPC synthase, EC 2.-.-.-, 2.4.-.-
   GDP-alpha-D-mannose + inositol-P-ceramide B' (C26) -> GDP + H+ + mannosylinositol phosphorylceramide B' (C26)  (Golgi)
   Genes: (CSG2 [YBR036C] and CSH1 [YBR161W]) or (CSG2 [YBR036C] and SUR1 [YPL057C])
   Evidence: PMID 12954640, 18296751
   Note: model.S(604,600) curated (PR #222)

29. inositolphosphotransferase (PI (1-16:0, 2-16:1) MIPC-B' (C26)), EC 2.-.-.-
   mannosylinositol phosphorylceramide B' (C26) [Golgi] + 1-phosphatidyl-1D-myo-inositol (1-16:0, 2-16:1) [Golgi membrane] -> inositol phosphomannosylinositol phosphoceramide B' (C26) [Golgi] + diglyceride (1-16:0, 2-16:1) [Golgi membrane]
   Genes: IPT1 [YDR072C]
   Evidence: PMID 18296751, 9368028

30. inositolphosphotransferase (PI (1-16:1, 2-16:1) MIPC-B' (C26)), EC 2.-.-.-
   mannosylinositol phosphorylceramide B' (C26) [Golgi] + 1-phosphatidyl-1D-myo-inositol (1-16:1, 2-16:1) [Golgi membrane] -> inositol phosphomannosylinositol phosphoceramide B' (C26) [Golgi] + diglyceride (1-16:1, 2-16:1) [Golgi membrane]
   Genes: IPT1 [YDR072C]
   Evidence: PMID 18296751, 9368028

31. inositolphosphotransferase (PI (1-18:0, 2-16:1) MIPC-B' (C26)), EC 2.-.-.-
   mannosylinositol phosphorylceramide B' (C26) [Golgi] + 1-phosphatidyl-1D-myo-inositol (1-18:0, 2-16:1) [Golgi membrane] -> inositol phosphomannosylinositol phosphoceramide B' (C26) [Golgi] + diglyceride (1-18:0, 2-16:1) [Golgi membrane]
   Genes: IPT1 [YDR072C]
   Evidence: PMID 18296751, 9368028

32. inositolphosphotransferase (PI (1-18:1, 2-16:1) MIPC-B' (C26)), EC 2.-.-.-
   mannosylinositol phosphorylceramide B' (C26) [Golgi] + 1-phosphatidyl-1D-myo-inositol (1-18:1, 2-16:1) [Golgi membrane] -> inositol phosphomannosylinositol phosphoceramide B' (C26) [Golgi] + diglyceride (1-18:1, 2-16:1) [Golgi membrane]
   Genes: IPT1 [YDR072C]
   Evidence: PMID 18296751, 9368028

33. inositolphosphotransferase (PI (1-16:0, 2-18:1) MIPC-B' (C26)), EC 2.-.-.-
   mannosylinositol phosphorylceramide B' (C26) [Golgi] + 1-phosphatidyl-1D-myo-inositol (1-16:0, 2-18:1) [Golgi membrane] -> inositol phosphomannosylinositol phosphoceramide B' (C26) [Golgi] + diglyceride (1-16:0, 2-18:1) [Golgi membrane]
   Genes: IPT1 [YDR072C]
   Evidence: PMID 18296751, 9368028

34. inositolphosphotransferase (PI (1-16:1, 2-18:1) MIPC-B' (C26)), EC 2.-.-.-
   mannosylinositol phosphorylceramide B' (C26) [Golgi] + 1-phosphatidyl-1D-myo-inositol (1-16:1, 2-18:1) [Golgi membrane] -> inositol phosphomannosylinositol phosphoceramide B' (C26) [Golgi] + diglyceride (1-16:1, 2-18:1) [Golgi membrane]
   Genes: IPT1 [YDR072C]
   Evidence: PMID 18296751, 9368028

35. inositolphosphotransferase (PI (1-18:0, 2-18:1) MIPC-B' (C26)), EC 2.-.-.-
   mannosylinositol phosphorylceramide B' (C26) [Golgi] + 1-phosphatidyl-1D-myo-inositol (1-18:0, 2-18:1) [Golgi membrane] -> inositol phosphomannosylinositol phosphoceramide B' (C26) [Golgi] + diglyceride (1-18:0, 2-18:1) [Golgi membrane]
   Genes: IPT1 [YDR072C]
   Evidence: PMID 18296751, 9368028

36. inositolphosphotransferase (PI (1-18:1, 2-18:1) MIPC-B' (C26)), EC 2.-.-.-
   mannosylinositol phosphorylceramide B' (C26) [Golgi] + 1-phosphatidyl-1D-myo-inositol (1-18:1, 2-18:1) [Golgi membrane] -> inositol phosphomannosylinositol phosphoceramide B' (C26) [Golgi] + diglyceride (1-18:1, 2-18:1) [Golgi membrane]
   Genes: IPT1 [YDR072C]
   Evidence: PMID 18296751, 9368028

37. MIPC synthase, EC 2.-.-.-, 2.4.-.-
   GDP-alpha-D-mannose + inositol-P-ceramide B (C24) -> GDP + H+ + mannosylinositol phosphorylceramide B (C24)  (Golgi)
   Genes: (CSG2 [YBR036C] and CSH1 [YBR161W]) or (CSG2 [YBR036C] and SUR1 [YPL057C])
   Evidence: PMID 12954640, 18296751
   Note: model.S(604,601) curated (PR #222)

38. inositolphosphotransferase (PI (1-16:0, 2-16:1) MIPC-B (C24)), EC 2.-.-.-
   mannosylinositol phosphorylceramide B (C24) [Golgi] + 1-phosphatidyl-1D-myo-inositol (1-16:0, 2-16:1) [Golgi membrane] -> inositol phosphomannosylinositol phosphoceramide B (C24) [Golgi] + diglyceride (1-16:0, 2-16:1) [Golgi membrane]
   Genes: IPT1 [YDR072C]
   Evidence: PMID 18296751, 9368028

39. inositolphosphotransferase (PI (1-16:1, 2-16:1) MIPC-B (C24)), EC 2.-.-.-
   mannosylinositol phosphorylceramide B (C24) [Golgi] + 1-phosphatidyl-1D-myo-inositol (1-16:1, 2-16:1) [Golgi membrane] -> inositol phosphomannosylinositol phosphoceramide B (C24) [Golgi] + diglyceride (1-16:1, 2-16:1) [Golgi membrane]
   Genes: IPT1 [YDR072C]
   Evidence: PMID 18296751, 9368028

40. inositolphosphotransferase (PI (1-18:0, 2-16:1) MIPC-B (C24)), EC 2.-.-.-
   mannosylinositol phosphorylceramide B (C24) [Golgi] + 1-phosphatidyl-1D-myo-inositol (1-18:0, 2-16:1) [Golgi membrane] -> inositol phosphomannosylinositol phosphoceramide B (C24) [Golgi] + diglyceride (1-18:0, 2-16:1) [Golgi membrane]
   Genes: IPT1 [YDR072C]
   Evidence: PMID 18296751, 9368028

41. inositolphosphotransferase (PI (1-18:1, 2-16:1) MIPC-B (C24)), EC 2.-.-.-
   mannosylinositol phosphorylceramide B (C24) [Golgi] + 1-phosphatidyl-1D-myo-inositol (1-18:1, 2-16:1) [Golgi membrane] -> inositol phosphomannosylinositol phosphoceramide B (C24) [Golgi] + diglyceride (1-18:1, 2-16:1) [Golgi membrane]
   Genes: IPT1 [YDR072C]
   Evidence: PMID 18296751, 9368028

42. inositolphosphotransferase (PI (1-16:0, 2-18:1) MIPC-B (C24)), EC 2.-.-.-
   mannosylinositol phosphorylceramide B (C24) [Golgi] + 1-phosphatidyl-1D-myo-inositol (1-16:0, 2-18:1) [Golgi membrane] -> inositol phosphomannosylinositol phosphoceramide B (C24) [Golgi] + diglyceride (1-16:0, 2-18:1) [Golgi membrane]
   Genes: IPT1 [YDR072C]
   Evidence: PMID 18296751, 9368028

43. inositolphosphotransferase (PI (1-16:1, 2-18:1) MIPC-B (C24)), EC 2.-.-.-
   mannosylinositol phosphorylceramide B (C24) [Golgi] + 1-phosphatidyl-1D-myo-inositol (1-16:1, 2-18:1) [Golgi membrane] -> inositol phosphomannosylinositol phosphoceramide B (C24) [Golgi] + diglyceride (1-16:1, 2-18:1) [Golgi membrane]
   Genes: IPT1 [YDR072C]
   Evidence: PMID 18296751, 9368028

44. inositolphosphotransferase (PI (1-18:0, 2-18:1) MIPC-B (C24)), EC 2.-.-.-
   mannosylinositol phosphorylceramide B (C24) [Golgi] + 1-phosphatidyl-1D-myo-inositol (1-18:0, 2-18:1) [Golgi membrane] -> inositol phosphomannosylinositol phosphoceramide B (C24) [Golgi] + diglyceride (1-18:0, 2-18:1) [Golgi membrane]
   Genes: IPT1 [YDR072C]
   Evidence: PMID 18296751, 9368028

45. inositolphosphotransferase (PI (1-18:1, 2-18:1) MIPC-B (C24)), EC 2.-.-.-
   mannosylinositol phosphorylceramide B (C24) [Golgi] + 1-phosphatidyl-1D-myo-inositol (1-18:1, 2-18:1) [Golgi membrane] -> inositol phosphomannosylinositol phosphoceramide B (C24) [Golgi] + diglyceride (1-18:1, 2-18:1) [Golgi membrane]
   Genes: IPT1 [YDR072C]
   Evidence: PMID 18296751, 9368028

46. MIPC synthase, EC 2.-.-.-, 2.4.-.-
   GDP-alpha-D-mannose + inositol-P-ceramide B (C26) -> GDP + H+ + mannosylinositol phosphorylceramide B (C26)  (Golgi)
   Genes: (CSG2 [YBR036C] and CSH1 [YBR161W]) or (CSG2 [YBR036C] and SUR1 [YPL057C])
   Evidence: PMID 12954640, 18296751
   Note: model.S(604,602) curated (PR #222)

47. inositolphosphotransferase (PI (1-16:0, 2-16:1) MIPC-B (C26)), EC 2.-.-.-
   mannosylinositol phosphorylceramide B (C26) [Golgi] + 1-phosphatidyl-1D-myo-inositol (1-16:0, 2-16:1) [Golgi membrane] -> inositol phosphomannosylinositol phosphoceramide B (C26) [Golgi] + diglyceride (1-16:0, 2-16:1) [Golgi membrane]
   Genes: IPT1 [YDR072C]
   Evidence: PMID 18296751, 9368028

48. inositolphosphotransferase (PI (1-16:1, 2-16:1) MIPC-B (C26)), EC 2.-.-.-
   mannosylinositol phosphorylceramide B (C26) [Golgi] + 1-phosphatidyl-1D-myo-inositol (1-16:1, 2-16:1) [Golgi membrane] -> inositol phosphomannosylinositol phosphoceramide B (C26) [Golgi] + diglyceride (1-16:1, 2-16:1) [Golgi membrane]
   Genes: IPT1 [YDR072C]
   Evidence: PMID 18296751, 9368028

49. inositolphosphotransferase (PI (1-18:0, 2-16:1) MIPC-B (C26)), EC 2.-.-.-
   mannosylinositol phosphorylceramide B (C26) [Golgi] + 1-phosphatidyl-1D-myo-inositol (1-18:0, 2-16:1) [Golgi membrane] -> inositol phosphomannosylinositol phosphoceramide B (C26) [Golgi] + diglyceride (1-18:0, 2-16:1) [Golgi membrane]
   Genes: IPT1 [YDR072C]
   Evidence: PMID 18296751, 9368028

50. inositolphosphotransferase (PI (1-18:1, 2-16:1) MIPC-B (C26)), EC 2.-.-.-
   mannosylinositol phosphorylceramide B (C26) [Golgi] + 1-phosphatidyl-1D-myo-inositol (1-18:1, 2-16:1) [Golgi membrane] -> inositol phosphomannosylinositol phosphoceramide B (C26) [Golgi] + diglyceride (1-18:1, 2-16:1) [Golgi membrane]
   Genes: IPT1 [YDR072C]
   Evidence: PMID 18296751, 9368028

51. inositolphosphotransferase (PI (1-16:0, 2-18:1) MIPC-B (C26)), EC 2.-.-.-
   mannosylinositol phosphorylceramide B (C26) [Golgi] + 1-phosphatidyl-1D-myo-inositol (1-16:0, 2-18:1) [Golgi membrane] -> inositol phosphomannosylinositol phosphoceramide B (C26) [Golgi] + diglyceride (1-16:0, 2-18:1) [Golgi membrane]
   Genes: IPT1 [YDR072C]
   Evidence: PMID 18296751, 9368028

52. inositolphosphotransferase (PI (1-16:1, 2-18:1) MIPC-B (C26)), EC 2.-.-.-
   mannosylinositol phosphorylceramide B (C26) [Golgi] + 1-phosphatidyl-1D-myo-inositol (1-16:1, 2-18:1) [Golgi membrane] -> inositol phosphomannosylinositol phosphoceramide B (C26) [Golgi] + diglyceride (1-16:1, 2-18:1) [Golgi membrane]
   Genes: IPT1 [YDR072C]
   Evidence: PMID 18296751, 9368028

53. inositolphosphotransferase (PI (1-18:0, 2-18:1) MIPC-B (C26)), EC 2.-.-.-
   mannosylinositol phosphorylceramide B (C26) [Golgi] + 1-phosphatidyl-1D-myo-inositol (1-18:0, 2-18:1) [Golgi membrane] -> inositol phosphomannosylinositol phosphoceramide B (C26) [Golgi] + diglyceride (1-18:0, 2-18:1) [Golgi membrane]
   Genes: IPT1 [YDR072C]
   Evidence: PMID 18296751, 9368028

54. inositolphosphotransferase (PI (1-18:1, 2-18:1) MIPC-B (C26)), EC 2.-.-.-
   mannosylinositol phosphorylceramide B (C26) [Golgi] + 1-phosphatidyl-1D-myo-inositol (1-18:1, 2-18:1) [Golgi membrane] -> inositol phosphomannosylinositol phosphoceramide B (C26) [Golgi] + diglyceride (1-18:1, 2-18:1) [Golgi membrane]
   Genes: IPT1 [YDR072C]
   Evidence: PMID 18296751, 9368028

55. MIPC synthase, EC 2.-.-.-, 2.4.-.-
   GDP-alpha-D-mannose + inositol-P-ceramide C (C24) -> GDP + H+ + mannosylinositol phosphorylceramide C (C24)  (Golgi)
   Genes: (CSG2 [YBR036C] and CSH1 [YBR161W]) or (CSG2 [YBR036C] and SUR1 [YPL057C])
   Evidence: PMID 12954640, 18296751
   Note: model.S(604,603) curated (PR #222)

56. inositolphosphotransferase (PI (1-16:0, 2-16:1) MIPC-C (C24)), EC 2.-.-.-
   mannosylinositol phosphorylceramide C (C24) [Golgi] + 1-phosphatidyl-1D-myo-inositol (1-16:0, 2-16:1) [Golgi membrane] -> inositol phosphomannosylinositol phosphoceramide C (C24) [Golgi] + diglyceride (1-16:0, 2-16:1) [Golgi membrane]
   Genes: IPT1 [YDR072C]
   Evidence: PMID 18296751, 9368028

57. inositolphosphotransferase (PI (1-16:1, 2-16:1) MIPC-C (C24)), EC 2.-.-.-
   mannosylinositol phosphorylceramide C (C24) [Golgi] + 1-phosphatidyl-1D-myo-inositol (1-16:1, 2-16:1) [Golgi membrane] -> inositol phosphomannosylinositol phosphoceramide C (C24) [Golgi] + diglyceride (1-16:1, 2-16:1) [Golgi membrane]
   Genes: IPT1 [YDR072C]
   Evidence: PMID 18296751, 9368028

58. inositolphosphotransferase (PI (1-18:0, 2-16:1) MIPC-C (C24)), EC 2.-.-.-
   mannosylinositol phosphorylceramide C (C24) [Golgi] + 1-phosphatidyl-1D-myo-inositol (1-18:0, 2-16:1) [Golgi membrane] -> inositol phosphomannosylinositol phosphoceramide C (C24) [Golgi] + diglyceride (1-18:0, 2-16:1) [Golgi membrane]
   Genes: IPT1 [YDR072C]
   Evidence: PMID 18296751, 9368028

59. inositolphosphotransferase (PI (1-18:1, 2-16:1) MIPC-C (C24)), EC 2.-.-.-
   mannosylinositol phosphorylceramide C (C24) [Golgi] + 1-phosphatidyl-1D-myo-inositol (1-18:1, 2-16:1) [Golgi membrane] -> inositol phosphomannosylinositol phosphoceramide C (C24) [Golgi] + diglyceride (1-18:1, 2-16:1) [Golgi membrane]
   Genes: IPT1 [YDR072C]
   Evidence: PMID 18296751, 9368028

60. inositolphosphotransferase (PI (1-16:0, 2-18:1) MIPC-C (C24)), EC 2.-.-.-
   mannosylinositol phosphorylceramide C (C24) [Golgi] + 1-phosphatidyl-1D-myo-inositol (1-16:0, 2-18:1) [Golgi membrane] -> inositol phosphomannosylinositol phosphoceramide C (C24) [Golgi] + diglyceride (1-16:0, 2-18:1) [Golgi membrane]
   Genes: IPT1 [YDR072C]
   Evidence: PMID 18296751, 9368028

61. inositolphosphotransferase (PI (1-16:1, 2-18:1) MIPC-C (C24)), EC 2.-.-.-
   mannosylinositol phosphorylceramide C (C24) [Golgi] + 1-phosphatidyl-1D-myo-inositol (1-16:1, 2-18:1) [Golgi membrane] -> inositol phosphomannosylinositol phosphoceramide C (C24) [Golgi] + diglyceride (1-16:1, 2-18:1) [Golgi membrane]
   Genes: IPT1 [YDR072C]
   Evidence: PMID 18296751, 9368028

62. inositolphosphotransferase (PI (1-18:0, 2-18:1) MIPC-C (C24)), EC 2.-.-.-
   mannosylinositol phosphorylceramide C (C24) [Golgi] + 1-phosphatidyl-1D-myo-inositol (1-18:0, 2-18:1) [Golgi membrane] -> inositol phosphomannosylinositol phosphoceramide C (C24) [Golgi] + diglyceride (1-18:0, 2-18:1) [Golgi membrane]
   Genes: IPT1 [YDR072C]
   Evidence: PMID 18296751, 9368028

63. inositolphosphotransferase (PI (1-18:1, 2-18:1) MIPC-C (C24)), EC 2.-.-.-
   mannosylinositol phosphorylceramide C (C24) [Golgi] + 1-phosphatidyl-1D-myo-inositol (1-18:1, 2-18:1) [Golgi membrane] -> inositol phosphomannosylinositol phosphoceramide C (C24) [Golgi] + diglyceride (1-18:1, 2-18:1) [Golgi membrane]
   Genes: IPT1 [YDR072C]
   Evidence: PMID 18296751, 9368028

64. MIPC synthase, EC 2.-.-.-, 2.4.-.-
   GDP-alpha-D-mannose + inositol-P-ceramide C (C26) -> GDP + H+ + mannosylinositol phosphorylceramide C (C26)  (Golgi)
   Genes: (CSG2 [YBR036C] and CSH1 [YBR161W]) or (CSG2 [YBR036C] and SUR1 [YPL057C])
   Evidence: PMID 12954640, 18296751
   Note: model.S(604,604) curated (PR #222)

65. inositolphosphotransferase (PI (1-16:0, 2-16:1) MIPC-C (C26)), EC 2.-.-.-
   mannosylinositol phosphorylceramide C (C26) [Golgi] + 1-phosphatidyl-1D-myo-inositol (1-16:0, 2-16:1) [Golgi membrane] -> inositol phosphomannosylinositol phosphoceramide C (C26) [Golgi] + diglyceride (1-16:0, 2-16:1) [Golgi membrane]
   Genes: IPT1 [YDR072C]
   Evidence: PMID 18296751, 9368028

66. inositolphosphotransferase (PI (1-16:1, 2-16:1) MIPC-C (C26)), EC 2.-.-.-
   mannosylinositol phosphorylceramide C (C26) [Golgi] + 1-phosphatidyl-1D-myo-inositol (1-16:1, 2-16:1) [Golgi membrane] -> inositol phosphomannosylinositol phosphoceramide C (C26) [Golgi] + diglyceride (1-16:1, 2-16:1) [Golgi membrane]
   Genes: IPT1 [YDR072C]
   Evidence: PMID 18296751, 9368028

67. inositolphosphotransferase (PI (1-18:0, 2-16:1) MIPC-C (C26)), EC 2.-.-.-
   mannosylinositol phosphorylceramide C (C26) [Golgi] + 1-phosphatidyl-1D-myo-inositol (1-18:0, 2-16:1) [Golgi membrane] -> inositol phosphomannosylinositol phosphoceramide C (C26) [Golgi] + diglyceride (1-18:0, 2-16:1) [Golgi membrane]
   Genes: IPT1 [YDR072C]
   Evidence: PMID 18296751, 9368028

68. inositolphosphotransferase (PI (1-18:1, 2-16:1) MIPC-C (C26)), EC 2.-.-.-
   mannosylinositol phosphorylceramide C (C26) [Golgi] + 1-phosphatidyl-1D-myo-inositol (1-18:1, 2-16:1) [Golgi membrane] -> inositol phosphomannosylinositol phosphoceramide C (C26) [Golgi] + diglyceride (1-18:1, 2-16:1) [Golgi membrane]
   Genes: IPT1 [YDR072C]
   Evidence: PMID 18296751, 9368028

69. inositolphosphotransferase (PI (1-16:0, 2-18:1) MIPC-C (C26)), EC 2.-.-.-
   mannosylinositol phosphorylceramide C (C26) [Golgi] + 1-phosphatidyl-1D-myo-inositol (1-16:0, 2-18:1) [Golgi membrane] -> inositol phosphomannosylinositol phosphoceramide C (C26) [Golgi] + diglyceride (1-16:0, 2-18:1) [Golgi membrane]
   Genes: IPT1 [YDR072C]
   Evidence: PMID 18296751, 9368028

70. inositolphosphotransferase (PI (1-16:1, 2-18:1) MIPC-C (C26)), EC 2.-.-.-
   mannosylinositol phosphorylceramide C (C26) [Golgi] + 1-phosphatidyl-1D-myo-inositol (1-16:1, 2-18:1) [Golgi membrane] -> inositol phosphomannosylinositol phosphoceramide C (C26) [Golgi] + diglyceride (1-16:1, 2-18:1) [Golgi membrane]
   Genes: IPT1 [YDR072C]
   Evidence: PMID 18296751, 9368028

71. inositolphosphotransferase (PI (1-18:0, 2-18:1) MIPC-C (C26)), EC 2.-.-.-
   mannosylinositol phosphorylceramide C (C26) [Golgi] + 1-phosphatidyl-1D-myo-inositol (1-18:0, 2-18:1) [Golgi membrane] -> inositol phosphomannosylinositol phosphoceramide C (C26) [Golgi] + diglyceride (1-18:0, 2-18:1) [Golgi membrane]
   Genes: IPT1 [YDR072C]
   Evidence: PMID 18296751, 9368028

72. inositolphosphotransferase (PI (1-18:1, 2-18:1) MIPC-C (C26)), EC 2.-.-.-
   mannosylinositol phosphorylceramide C (C26) [Golgi] + 1-phosphatidyl-1D-myo-inositol (1-18:1, 2-18:1) [Golgi membrane] -> inositol phosphomannosylinositol phosphoceramide C (C26) [Golgi] + diglyceride (1-18:1, 2-18:1) [Golgi membrane]
   Genes: IPT1 [YDR072C]
   Evidence: PMID 18296751, 9368028

73. MIPC synthase, EC 2.-.-.-, 2.4.-.-
   GDP-alpha-D-mannose + inositol-P-ceramide D (C24) -> GDP + H+ + mannosylinositol phosphorylceramide D (C24)  (Golgi)
   Genes: (CSG2 [YBR036C] and CSH1 [YBR161W]) or (CSG2 [YBR036C] and SUR1 [YPL057C])
   Evidence: PMID 12954640, 18296751
   Note: model.S(604,605) curated (PR #222)

74. inositolphosphotransferase (PI (1-16:0, 2-16:1) MIPC-D (C24)), EC 2.-.-.-
   mannosylinositol phosphorylceramide D (C24) [Golgi] + 1-phosphatidyl-1D-myo-inositol (1-16:0, 2-16:1) [Golgi membrane] -> inositol phosphomannosylinositol phosphoceramide D (C24) [Golgi] + diglyceride (1-16:0, 2-16:1) [Golgi membrane]
   Genes: IPT1 [YDR072C]
   Evidence: PMID 18296751, 9368028

75. inositolphosphotransferase (PI (1-16:1, 2-16:1) MIPC-D (C24)), EC 2.-.-.-
   mannosylinositol phosphorylceramide D (C24) [Golgi] + 1-phosphatidyl-1D-myo-inositol (1-16:1, 2-16:1) [Golgi membrane] -> inositol phosphomannosylinositol phosphoceramide D (C24) [Golgi] + diglyceride (1-16:1, 2-16:1) [Golgi membrane]
   Genes: IPT1 [YDR072C]
   Evidence: PMID 18296751, 9368028

76. inositolphosphotransferase (PI (1-18:0, 2-16:1) MIPC-D (C24)), EC 2.-.-.-
   mannosylinositol phosphorylceramide D (C24) [Golgi] + 1-phosphatidyl-1D-myo-inositol (1-18:0, 2-16:1) [Golgi membrane] -> inositol phosphomannosylinositol phosphoceramide D (C24) [Golgi] + diglyceride (1-18:0, 2-16:1) [Golgi membrane]
   Genes: IPT1 [YDR072C]
   Evidence: PMID 18296751, 9368028

77. inositolphosphotransferase (PI (1-18:1, 2-16:1) MIPC-D (C24)), EC 2.-.-.-
   mannosylinositol phosphorylceramide D (C24) [Golgi] + 1-phosphatidyl-1D-myo-inositol (1-18:1, 2-16:1) [Golgi membrane] -> inositol phosphomannosylinositol phosphoceramide D (C24) [Golgi] + diglyceride (1-18:1, 2-16:1) [Golgi membrane]
   Genes: IPT1 [YDR072C]
   Evidence: PMID 18296751, 9368028

78. inositolphosphotransferase (PI (1-16:0, 2-18:1) MIPC-D (C24)), EC 2.-.-.-
   mannosylinositol phosphorylceramide D (C24) [Golgi] + 1-phosphatidyl-1D-myo-inositol (1-16:0, 2-18:1) [Golgi membrane] -> inositol phosphomannosylinositol phosphoceramide D (C24) [Golgi] + diglyceride (1-16:0, 2-18:1) [Golgi membrane]
   Genes: IPT1 [YDR072C]
   Evidence: PMID 18296751, 9368028

79. inositolphosphotransferase (PI (1-16:1, 2-18:1) MIPC-D (C24)), EC 2.-.-.-
   mannosylinositol phosphorylceramide D (C24) [Golgi] + 1-phosphatidyl-1D-myo-inositol (1-16:1, 2-18:1) [Golgi membrane] -> inositol phosphomannosylinositol phosphoceramide D (C24) [Golgi] + diglyceride (1-16:1, 2-18:1) [Golgi membrane]
   Genes: IPT1 [YDR072C]
   Evidence: PMID 18296751, 9368028

80. inositolphosphotransferase (PI (1-18:0, 2-18:1) MIPC-D (C24)), EC 2.-.-.-
   mannosylinositol phosphorylceramide D (C24) [Golgi] + 1-phosphatidyl-1D-myo-inositol (1-18:0, 2-18:1) [Golgi membrane] -> inositol phosphomannosylinositol phosphoceramide D (C24) [Golgi] + diglyceride (1-18:0, 2-18:1) [Golgi membrane]
   Genes: IPT1 [YDR072C]
   Evidence: PMID 18296751, 9368028

81. inositolphosphotransferase (PI (1-18:1, 2-18:1) MIPC-D (C24)), EC 2.-.-.-
   mannosylinositol phosphorylceramide D (C24) [Golgi] + 1-phosphatidyl-1D-myo-inositol (1-18:1, 2-18:1) [Golgi membrane] -> inositol phosphomannosylinositol phosphoceramide D (C24) [Golgi] + diglyceride (1-18:1, 2-18:1) [Golgi membrane]
   Genes: IPT1 [YDR072C]
   Evidence: PMID 18296751, 9368028

82. MIPC synthase, EC 2.-.-.-, 2.4.-.-
   GDP-alpha-D-mannose + inositol-P-ceramide D (C26) -> GDP + H+ + mannosylinositol phosphorylceramide D (C26)  (Golgi)
   Genes: (CSG2 [YBR036C] and CSH1 [YBR161W]) or (CSG2 [YBR036C] and SUR1 [YPL057C])
   Evidence: PMID 12954640, 18296751
   Note: model.S(604,606) curated (PR #222)

83. inositolphosphotransferase (PI (1-16:0, 2-16:1) MIPC-D (C26)), EC 2.-.-.-
   mannosylinositol phosphorylceramide D (C26) [Golgi] + 1-phosphatidyl-1D-myo-inositol (1-16:0, 2-16:1) [Golgi membrane] -> inositol phosphomannosylinositol phosphoceramide D (C26) [Golgi] + diglyceride (1-16:0, 2-16:1) [Golgi membrane]
   Genes: IPT1 [YDR072C]
   Evidence: PMID 18296751, 9368028

84. inositolphosphotransferase (PI (1-16:1, 2-16:1) MIPC-D (C26)), EC 2.-.-.-
   mannosylinositol phosphorylceramide D (C26) [Golgi] + 1-phosphatidyl-1D-myo-inositol (1-16:1, 2-16:1) [Golgi membrane] -> inositol phosphomannosylinositol phosphoceramide D (C26) [Golgi] + diglyceride (1-16:1, 2-16:1) [Golgi membrane]
   Genes: IPT1 [YDR072C]
   Evidence: PMID 18296751, 9368028

85. inositolphosphotransferase (PI (1-18:0, 2-16:1) MIPC-D (C26)), EC 2.-.-.-
   mannosylinositol phosphorylceramide D (C26) [Golgi] + 1-phosphatidyl-1D-myo-inositol (1-18:0, 2-16:1) [Golgi membrane] -> inositol phosphomannosylinositol phosphoceramide D (C26) [Golgi] + diglyceride (1-18:0, 2-16:1) [Golgi membrane]
   Genes: IPT1 [YDR072C]
   Evidence: PMID 18296751, 9368028

86. inositolphosphotransferase (PI (1-18:1, 2-16:1) MIPC-D (C26)), EC 2.-.-.-
   mannosylinositol phosphorylceramide D (C26) [Golgi] + 1-phosphatidyl-1D-myo-inositol (1-18:1, 2-16:1) [Golgi membrane] -> inositol phosphomannosylinositol phosphoceramide D (C26) [Golgi] + diglyceride (1-18:1, 2-16:1) [Golgi membrane]
   Genes: IPT1 [YDR072C]
   Evidence: PMID 18296751, 9368028

87. inositolphosphotransferase (PI (1-16:0, 2-18:1) MIPC-D (C26)), EC 2.-.-.-
   mannosylinositol phosphorylceramide D (C26) [Golgi] + 1-phosphatidyl-1D-myo-inositol (1-16:0, 2-18:1) [Golgi membrane] -> inositol phosphomannosylinositol phosphoceramide D (C26) [Golgi] + diglyceride (1-16:0, 2-18:1) [Golgi membrane]
   Genes: IPT1 [YDR072C]
   Evidence: PMID 18296751, 9368028

88. inositolphosphotransferase (PI (1-16:1, 2-18:1) MIPC-D (C26)), EC 2.-.-.-
   mannosylinositol phosphorylceramide D (C26) [Golgi] + 1-phosphatidyl-1D-myo-inositol (1-16:1, 2-18:1) [Golgi membrane] -> inositol phosphomannosylinositol phosphoceramide D (C26) [Golgi] + diglyceride (1-16:1, 2-18:1) [Golgi membrane]
   Genes: IPT1 [YDR072C]
   Evidence: PMID 18296751, 9368028

89. inositolphosphotransferase (PI (1-18:0, 2-18:1) MIPC-D (C26)), EC 2.-.-.-
   mannosylinositol phosphorylceramide D (C26) [Golgi] + 1-phosphatidyl-1D-myo-inositol (1-18:0, 2-18:1) [Golgi membrane] -> inositol phosphomannosylinositol phosphoceramide D (C26) [Golgi] + diglyceride (1-18:0, 2-18:1) [Golgi membrane]
   Genes: IPT1 [YDR072C]
   Evidence: PMID 18296751, 9368028

90. inositolphosphotransferase (PI (1-18:1, 2-18:1) MIPC-D (C26)), EC 2.-.-.-
   mannosylinositol phosphorylceramide D (C26) [Golgi] + 1-phosphatidyl-1D-myo-inositol (1-18:1, 2-18:1) [Golgi membrane] -> inositol phosphomannosylinositol phosphoceramide D (C26) [Golgi] + diglyceride (1-18:1, 2-18:1) [Golgi membrane]
   Genes: IPT1 [YDR072C]
   Evidence: PMID 18296751, 9368028

Genes: CSG2, CSH1, SUR1, IPT1

Subsystem: Sphingoglycolipid metabolism